Aromatic Compound degradation in an organism or community that the file does not name
Subsystem of SRR9275422.asm1 (Gibbons-Lab/2021_microbiome_course_data), a genome-scale metabolic model of an organism or community that the file does not name. It holds 5 reactions and 3 genes.
The model file names no subsystems; reactions are grouped by the subsystem or pathway that their identifiers have in BiGG, VMH, KEGG or MetaCyc, so a group may be only a fragment of its pathway.

- Benzyl alcohol + Nicotinamide adenine dinucleotide <-> Benzaldehyde + H+ + Nicotinamide adenine dinucleotide - reduced in the cytosol. Benzyl alcohol dehydrogenase (EC 1.1.1.1, 1.1.1.21, 1.1.1.90), encoded by k141_21_64. KEGG R01487, R01763; MetaNetX MNXR96362.
- Benzaldehyde + H2O + Nicotinamide adenine dinucleotide <-> Benzoate + 2 H+ + Nicotinamide adenine dinucleotide - reduced in the cytosol. Benzaldehyde dehydrogenase (EC 1.2.1.28, 1.2.1.29), no gene assigned. Rhea 11840, 11841; KEGG R01419, R01486; MetaNetX MNXR96365.
- Benzoate + 4 H+ + Succinyl-CoA <-> Benzoyl-CoA + Succinate in the cytosol. Succinyl:benzoate CoA transferase, no gene assigned. MetaNetX MNXR104614.
- Coenzyme A + 4 H+ + O-Succinylbenzoyl-CoA <-> Benzoyl-CoA + Succinyl-CoA in the cytosol. Benzoylsuccinyl-CoA thiolase, no gene assigned. MetaNetX MNXR96324.
- (Hydroxymethylphenyl)succinyl-CoA + Nicotinamide adenine dinucleotide <-> H+ + Nicotinamide adenine dinucleotide - reduced + O-Succinylbenzoyl-CoA in the cytosol. 2-[hydroxy(phenyl)methyl]-succinyl-CoA dehydrogenase, encoded by k141_16_34 and k141_23_12. MetaNetX MNXR100668.